Anaplerotic Reactions in Lactobacillus kunkeei MP2
Subsystem of EMBL GEMs Lactobacillus kunkeei MP2, a genome-scale metabolic model of Lactobacillus kunkeei MP2. It holds 3 reactions and 3 genes.
The model file names no subsystems; reactions are grouped by the subsystem or pathway that their identifiers have in BiGG, VMH, KEGG or MetaCyc, so a group may be only a fragment of its pathway.

- L-Malate + NAD+ -> CO2 + NADH + Pyruvate in the cytosol. Malic enzyme (NAD) (EC 1.1.1.39), encoded by WP_034532293.1.
- H2O + Diphosphate -> H+ + 2 Phosphate in the cytosol. Inorganic diphosphatase (EC 3.6.1.1), encoded by K2W83_RS03265 or K2W83_RS01435.
- H2O + Inorganic triphosphate -> H+ + Phosphate + Diphosphate in the cytosol. Inorganic triphosphatase (EC 3.6.1.25), encoded by K2W83_RS01435.

Genes: WP_034532293.1, K2W83_RS03265, K2W83_RS01435